Phenylalanine, tyrosine and tryptophan biosynthesis in Gemella morbillorum
Subsystem of 29391.22 (emmamglass/Bacterial_Pathogens_GENRE_Database), a genome-scale metabolic model of Gemella morbillorum. It holds 5 reactions and 4 genes.
The model file names no subsystems; reactions are grouped by the subsystem or pathway that their identifiers have in BiGG, VMH, KEGG or MetaCyc, so a group may be only a fragment of its pathway.
Identifiers like bfm:BP422_23775 are KEGG genes, often of other species, which seem to stand in for this genome's matching genes.

- Pretyrosine + H+ => H2O + CO2 + L-Phenylalanine in the cytosol. L-Arogenate hydro-lyase (decarboxylating) (EC 4.2.1.51, 4.2.1.91), encoded by bfm:BP422_23775.
- Anthranilate + PRPP => N-5-phosphoribosyl-anthranilate + PPi + H+ in the cytosol. ANPRT (EC 2.4.2.18), encoded by daa:AKL17_1428.
- Oxaloacetate + Pretyrosine <=> L-Aspartate + Prephenate in the cytosol. L-arogenate:2-oxoglutarate aminotransferase (EC 2.6.1.57, 2.6.1.78), encoded by mdv:C5Q96_00430.
- Prephenate + H+ => H2O + CO2 + Phenylpyruvate in the cytosol. Prephenate Dehydratase (EC 4.2.1.51, 4.2.1.91), encoded by bfm:BP422_23775.
- Chorismate => Prephenate in the cytosol. Chorismate Mutase (EC 5.4.99.5), encoded by gmo:NCTC11323_00470.

Genes: bfm:BP422_23775, daa:AKL17_1428, mdv:C5Q96_00430, gmo:NCTC11323_00470